Ether lipid metabolism - Hydrogenophaga sp. BPS33
KEGG pathway hyn00565
Organism: Hydrogenophaga sp. BPS33 (Prokaryotes > Bacteria > Betaproteobacteria > Hydrogenophaga)
Projected from a reference pathway through KEGG orthologs, so not all of it need apply to this organism.
Class: Metabolism > Lipid metabolism

Reactions:
* O-1-Alk-1-enyl-2-acyl-sn-glycero-3-phosphoethanolamine => 1-(1-Alkenyl)-sn-glycero-3-phosphoethanolamine. O-1-Alk-1-enyl-2-acyl-sn-glycero-3-phosphoethanolamine + H2O <=> 1-(1-Alkenyl)-sn-glycero-3-phosphoethanolamine + Carboxylate (R07379, EC 3.1.1.4). Catalysed by phospholipase A1/A2: F9K07_27765.
* 1-Radyl-2-acyl-sn-glycero-3-phosphocholine => 1-Organyl-2-lyso-sn-glycero-3-phosphocholine. 1-Radyl-2-acyl-sn-glycero-3-phosphocholine + H2O <=> 1-Organyl-2-lyso-sn-glycero-3-phosphocholine + Carboxylate (R07387, EC 3.1.1.4). Catalysed by phospholipase A1/A2: F9K07_27765.
